EMBL GEMs Sutterella wadsworthensis HGA0223: Glycolysis / Gluconeogenesis
Organism: Sutterella wadsworthensis HGA0223
13 reactions and 13 genes.
The model file names no subsystems; reactions are grouped by the subsystem or pathway that their identifiers have in BiGG, VMH, KEGG or MetaCyc, so a group may be only a fragment of its pathway.

1. Alcohol dehydrogenase (ethanol, NADP), EC 1.1.1.1, 1.1.1.184, 1.1.1.2
   Ethanol + NADP+ <-> Acetaldehyde + H+ + NADPH  (cytosol)
   Genes: WP_016474056.1 or WP_016474585.1

2. Enolase, EC 4.2.1.11
   D-Glycerate 2-phosphate <-> H2O + Phosphoenolpyruvate  (cytosol)
   Genes: eno [WP_005431910_1]

3. Pyruvate kinase, EC 2.7.1.40
   ADP + H+ + Phosphoenolpyruvate -> ATP + Pyruvate  (cytosol)
   Genes: WP_005430434.1

4. L-lactate dehydrogenase, EC 1.1.1.27
   L-Lactate + NAD+ <-> H+ + NADH + Pyruvate  (cytosol)

5. Phosphoenolpyruvate synthase, EC 2.7.9.2
   ATP + H2O + Pyruvate -> AMP + 2 H+ + Phosphoenolpyruvate + Phosphate  (cytosol)
   Genes: ppsA [WP_005429967_1]

6. Fructose-bisphosphate aldolase, EC 4.1.2.13
   D-Fructose 1,6-bisphosphate <-> Dihydroxyacetone phosphate + Glyceraldehyde 3-phosphate  (cytosol)
   Genes: fba [WP_005432158_1]

7. Triose-phosphate isomerase, EC 5.3.1.1
   Dihydroxyacetone phosphate <-> Glyceraldehyde 3-phosphate  (cytosol)
   Genes: WP_016474954.1

8. Fructose 6-phosphate aldolase, EC 4.1.2
   D-Fructose 6-phosphate <-> Dihydroxyacetone + Glyceraldehyde 3-phosphate  (cytosol)

9. Glyceraldehyde-3-phosphate dehydrogenase, EC 1.2.1.59
   Glyceraldehyde 3-phosphate + NAD+ + Phosphate <-> 3-Phospho-D-glyceroyl phosphate + H+ + NADH  (cytosol)
   Genes: gap [WP_016473592_1]

10. Phosphoglycerate kinase, EC 2.7.2.3
   3-Phospho-D-glycerate + ATP <-> 3-Phospho-D-glyceroyl phosphate + ADP  (cytosol)
   Genes: WP_016473593.1

11. Fructose-bisphosphatase, EC 3.1.3.11
   D-Fructose 1,6-bisphosphate + H2O -> D-Fructose 6-phosphate + Phosphate  (cytosol)
   Genes: I6J16_RS11870 [WP_016475121_1]

12. Glucose-6-phosphate isomerase, EC 5.3.1.9
   D-Glucose 6-phosphate <-> D-Fructose 6-phosphate  (cytosol)
   Genes: I6J16_RS11390 [WP_016475186_1]

13. Phosphoglycerate mutase, EC 5.4.2.12
   D-Glycerate 2-phosphate <-> 3-Phospho-D-glycerate  (cytosol)
   Genes: I6J16_RS04730 [WP_016474354_1] or WP_016474608.1